Model Exported from COBRA Toolbox (hongzhonglu/yeast_GEM_multi_omics_analysis): Lysine metabolism
Organism: Saccharomyces cerevisiae S288C
9 reactions and 13 genes.

reaction | equation | compartment | EC | gene rule | PMID
r_0018: 2-aminoadipate transaminase | 2-oxoadipic acid + L-glutamate <=> 2-oxoglutarate + L-2-aminoadipate | cytoplasm | - | YER152C or ARO8 or BNA3 | -
r_0678: L-aminoadipate-semialdehyde dehydrogenase (NADPH) | ATP + H+ + L-2-aminoadipate + NADPH => AMP + diphosphate + L-allysine + NADP(+) | cytoplasm | - | LYS2 and LYS5 | -
r_0989: saccharopine dehydrogenase (NADP, L-glutamate forming) | H+ + L-allysine + L-glutamate + NADPH => H2O + L-saccharopine + NADP(+) | cytoplasm | - | LYS9 | -
r_0988: saccharopine dehydrogenase (NAD, L-lysine forming) | H2O + L-saccharopine + NAD => 2-oxoglutarate + H+ + L-lysine + NADH | cytoplasm | - | LYS1 | -
r_0027: 2-methylcitrate dehydratase | homocitrate <=> but-1-ene-1,2,4-tricarboxylic acid + H2O | cytoplasm | - | LYS4 | -
r_0542: homoacontinate hydratase | but-1-ene-1,2,4-tricarboxylic acid + H2O <=> homoisocitrate | cytoplasm | - | ACO2 or LYS4 | -
r_0545: homoisocitrate dehydrogenase | homoisocitrate + NAD => 2-oxoadipic acid + carbon dioxide + NADH | cytoplasm | - | LYS12 | -
r_4193: S-Adenosyl-L-methionine:histone-L-lysine N6-methyltransferase | S-adenosyl-L-methionine + L-lysine-[histone] <=> H+ + S-adenosyl-L-homocysteine + N6-methyl-L-lysine-[histone] | cytoplasm | - | SET1 or DOT1 or SET2 | -
r_4262: citrate hydroxymutase | citrate <=> isocitrate | cytoplasm | - | ACO2 | -

Genes: YER152C, ARO8, BNA3, LYS4, ACO2, LYS12, LYS2, LYS5, LYS1, LYS9, SET1, DOT1, SET2